Lipopolysaccharide biosynthesis in Bacteroides sp. CAG:545
Subsystem of 1262742.0 (lanl/friendlyNets), a genome-scale metabolic model of Bacteroides sp. CAG:545. It holds 18 reactions and 11 genes.
The model file names no subsystems; reactions are grouped by the subsystem or pathway that their identifiers have in BiGG, VMH, KEGG or MetaCyc, so a group may be only a fragment of its pathway.

reaction | equation | compartment | EC | gene rule | PMID
phosphoenolpyruvate:D-arabinose-5-phosphate C-(1-carboxyvinyl)transferase (phosphate-hydrolysing, 2-carboxy-2-oxoethyl-forming) | D-Arabinose5-phosphate + H2O + Phosphoenolpyruvate → 3-Deoxy-D-manno-octulosonate8-phosphate + Phosphate | cytosol | 2.5.1.55, 4.1.2.16 | CCZ44999.1 | -
3-Deoxy-D-manno-octulosonate-8-phosphate 8-phosphohydrolase | H2O + 3-Deoxy-D-manno-octulosonate8-phosphate → KDO + Phosphate | cytosol | 3.1.3.45 | CCZ43901.1 | -
CTP:3-deoxy-D-manno-octulosonate cytidylyltransferase | CTP + KDO → PPi + H+ + CMP-KDO | cytosol | 2.7.7.38 | - | -
CMP-3-deoxy-D-manno-oct-2-ulosonate:(KDO)-lipid IVA 3-deoxy-D-manno-oct-2-ulosonate transferase | KDO-lipid IV(A) + CMP-KDO → CMP + H+ + kdo2-lipid iva | cytosol | 2.4.99.13 | - | -
Endotoxin Synthesis (lauroyl transferase) | kdo2-lipid iva + Dodecanoyl-ACP → Lauroyl-KDO2-lipid IV(A) + ACP | cytosol | 2.3.1.-, 2.3.1.241 | CCZ43825.1 | -
Endotoxin Synthesis (myristoyl transferase) | Lauroyl-KDO2-lipid IV(A) + Myristoyl-ACP → kdo2-lipid a + ACP | cytosol | 2.3.1.- | - | -
CMP-3-deoxy-D-manno-oct-2-ulosonate:lipid IVA 3-deoxy-D-manno-oct-2-ulosonate transferase | CMP-KDO + Lipid IV(A) → CMP + H+ + KDO-lipid IV(A) | cytosol | 2.4.99.12 | - | -
(R)-3-Hydroxytetradecanoly-[acyl-carrier-protein]:UDP-N-acetyl-glucosamine 3-O-(3-hydroxytetradecanoyl)transferase | UDP-N-acetylglucosamine + H+ + HMA → UDP-3-O-(beta-hydroxymyristoyl)-N-acetylglucosamine + ACP | cytosol | 2.3.1.129 | CCZ45169.1 or CCZ44631.1 or CCZ43278.1 | -
UDP-3-O-[(3R)-3-hydroxymyristoyl]-N-acetylglucosamine amidohydrolase | UDP-3-O-(beta-hydroxymyristoyl)-N-acetylglucosamine + H2O ⇌ UDP-3-O-(beta-hydroxymyristoyl)-D-glucosamine + Acetate | cytosol | 3.5.1.108 | CCZ43277.1 | -
(3R)-3-hydroxymyristoyl-[acyl-carrier protein]:UDP-3-O-[(3R)-3-hydroxymyristoyl]-alpha-D-glucosamine N-acetyltransferase | UDP-3-O-(beta-hydroxymyristoyl)-D-glucosamine + HMA → UDP-2,3-bis(3-hydroxytetradecanoyl)glucosamine + ACP | cytosol | 2.3.1.191 | - | -
UDP-2,3-bis(3-hydroxytetradecanoyl)glucosamine:2,3-bis-(3-hydroxytetradecanoyl)-alpha-D-glucosaminyl-1-phosphate 2,3-bis(3-hydroxytetradecanoyl)-glucosaminyltransferase | UDP-2,3-bis(3-hydroxytetradecanoyl)glucosamine + Lipid X ⇌ UDP + Lipid A disaccharide | cytosol | 2.4.1.182 | CCZ44713.1 or CCZ44660.1 | -
ATP:2,3,2',3'-tetrakis(3-hydroxytetradecanoyl)-D-glucosaminyl-beta-D-1,6-glucosaminyl-alpha-phosphate 4-O'-phosphotransferase | Lipid A disaccharide + ATP → Lipid IV(A) + ADP + H+ | cytosol | 2.7.1.130 | CCZ43365.1 | -
UDP-2,3-bis[(3R)-3-hydroxymyristoyl]-alpha-D-glucosamine 2,3-bis[(3R)-3-hydroxymyristoyl]-beta-D-glucosaminyl 1-phosphate phosphohydrolase | H2O + UDP-2,3-bis(3-hydroxytetradecanoyl)glucosamine → 2 H+ + UMP + Lipid X | cytosol | 3.6.1.54 | CCZ45163.1 | -
D-glycero-beta-D-manno-heptose-7-phosphate aldose-ketose-isomerase | Sedoheptulose7-phosphate → D-Glycero-D-manno-heptose7-phosphate | cytosol | 5.3.1.28 | - | -
ATP:D-glycero-beta-D-manno-heptose 7-phosphate 1-phosphotransferase | D-Glycero-D-manno-heptose7-phosphate + ATP → D-Glycero-D-manno-heptose1-7-bisphosphate + ADP + H+ | cytosol | 2.7.1.167 | - | -
D-glycero-beta-D-manno-heptose 1,7-bisphosphate 7-phosphohydrolase | H2O + D-Glycero-D-manno-heptose1-7-bisphosphate → D-Glycero-D-manno-heptose1-phosphate + Phosphate | cytosol | 3.1.3.82 | - | -
ATP:D-glycero-beta-D-manno-heptose 1-phosphate adenylyltransferase | ATP + D-Glycero-D-manno-heptose1-phosphate → ADP-D-glycero-D-manno-heptose + PPi | cytosol | 2.7.7.70 | - | -
ADP-D-glycero-D-manno-heptose 6-epimerase | ADP-D-glycero-D-manno-heptose → ADP-L-glycero-D-manno-heptose | cytosol | 5.1.3.20 | - | -